Path2Models BMID000000142105: Naphthalene degradation
Organism: Acidovorax sp. KKS102
2 reactions and 1 gene.
The model assigns no subsystems; reactions are grouped by the KEGG pathway of their KEGG reaction, so a group may be only a fragment of its pathway. Arrows are two-way because the pipeline did not curate directions.

1. 1-hydroxymethylnaphthalene:NAD+ oxidoreductase, EC 1.1.1.1
   H(+) + NADH(2-) + 1-naphthaldehyde <-> (1-naphthyl)methanol + NAD(+)  (intracellular)
   Genes: C380_16975
   KEGG R06917

2. (2-naphthyl)methanol:NAD+ oxidoreductase, EC 1.1.1.1, 1.1.1.90
   H(+) + NADH(2-) + 2-naphthaldehyde <-> (2-naphthyl)methanol + NAD(+)  (intracellular)
   Genes: C380_16975
   KEGG R06927